preQ0 biosynthesis in an organism or community that the file does not name
Subsystem of P_copri_DSM18205 (cumbof/muODE), a genome-scale metabolic model of an organism or community that the file does not name. It holds 5 reactions and 1 gene.

1. GTP 7,8-8,9-dihydrolase, EC 3.5.4.16
   H2O + GTP → 2 H+ + Formate + 7,8-Dihydroneopterin 3'-triphosphate  (cytosol)
   Genes: NZ_GG662010_1_169

2. formamidopyrimidine nucleoside triphosphate amidohydrolase, EC 3.5.4.16
   H2O + Formamidopyrimidine nucleoside triphosphate ⇌ H+ + Formate + 2,5-Diaminopyrimidine nucleoside triphosphate  (cytosol)
   Genes: NZ_GG662010_1_169

3. 2,5-Diaminopyrimidine nucleoside triphosphate mutase, EC 3.5.4.16
   2,5-Diaminopyrimidine nucleoside triphosphate ⇌ 2,5-Diamino-6-(5'-triphosphoryl-3',4'-trihydroxy-2'-oxopentyl)- amino-4-oxopyrimidine  (cytosol)
   Genes: NZ_GG662010_1_169

4. 2-Amino-4-hydroxy-6-(erythro-1,2,3-trihydroxypropyl) dihydropteridine triphosphate hydrolase, EC 3.5.4.16
   2,5-Diamino-6-(5'-triphosphoryl-3',4'-trihydroxy-2'-oxopentyl)- amino-4-oxopyrimidine → H2O + 7,8-Dihydroneopterin 3'-triphosphate  (cytosol)
   Genes: NZ_GG662010_1_169

5. GTP 8,9-hydrolase, EC 3.5.4.16
   H2O + GTP → H+ + Formamidopyrimidine nucleoside triphosphate  (cytosol)
   Genes: NZ_GG662010_1_169